One subsystem of GCF_020709335.1 (pascalaldo/bigg_models_data), a genome-scale metabolic model of an organism or community that the file does not name: 4 reactions and 1 gene.
The model file names no subsystems; reactions are grouped by the subsystem or pathway that their identifiers have in BiGG, VMH, KEGG or MetaCyc, so a group may be only a fragment of its pathway.

reaction | equation | compartment | EC | gene rule | PMID
Acyl-CoA dehydrogenase (butanoyl-CoA) | Crotonoyl-CoA + H+ + NADH => Butanoyl-CoA + NAD+ | cytosol | 1.3.1.44, 1.3.1.9, 1.3.99.2 | CLOINNGCF_020709335_02345 | -
Acyl-CoA dehydrogenase (hexanoyl-CoA) | H+ + Trans-Hex-2-enoyl-CoA + NADH <=> Hexanoyl-CoA (n-C6:0CoA) + NAD+ | cytosol | 1.3.1.44 | CLOINNGCF_020709335_02345 | -
Acyl-CoA dehydrogenase (octanoyl-CoA) | NAD+ + Octanoyl-CoA (n-C8:0CoA) <=> H+ + NADH + Trans-Oct-2-enoyl-CoA | cytosol | 1.3.99.3 | CLOINNGCF_020709335_02345 | -
Acyl-CoA dehydrogenase (tetradecanoyl-CoA) | NAD+ + Tetradecanoyl-CoA (n-C14:0CoA) <=> H+ + NADH + Trans-Tetradec-2-enoyl-CoA | cytosol | 1.3.99.3 | CLOINNGCF_020709335_02345 | -

Subsystem: Fatty Acid Degradation